# Biosynthesis of cofactors - Bacteroides eggerthii
KEGG pathway beg01240
Organism: Bacteroides eggerthii (Prokaryotes > Bacteria > Bacteroidota > Bacteroides)
The steps and any description are KEGG's general ones. This genome's genes are matched to them by orthology.
Class: Pathway map

[Cobalamin biosynthesis, cobyrinate a,c-diamide => cobalamin (module M00122, complete in this genome)]
1. Cob(II)yrinate a,c diamide => Adenosyl cobyrinate a,c diamide. 2 ATP + 2 Cob(II)yrinate a,c diamide + [Reduced NADPH---hemoprotein reductase] <=> 2 Triphosphate + 2 Adenosyl cobyrinate a,c diamide + [Oxidized NADPH---hemoprotein reductase] (R12184, EC 2.5.1.17). Catalysed by cob(I)alamin adenosyltransferase: cobO (INE88_02027).
2. Adenosyl cobyrinate a,c diamide => Adenosyl cobyrinate hexaamide. Adenosyl cobyrinate a,c diamide + 4 L-Glutamine + 4 ATP + 4 H2O <=> Adenosyl cobyrinate hexaamide + 4 L-Glutamate + 4 Orthophosphate + 4 ADP (R05225, EC 6.3.5.10). Catalysed by adenosylcobyric acid synthase: INE88_03881.
3. Adenosyl cobyrinate hexaamide => Adenosyl cobinamide. ATP + Adenosyl cobyrinate hexaamide + (R)-1-Aminopropan-2-ol <=> ADP + Orthophosphate + Adenosyl cobinamide (R07302, EC 6.3.1.10). Catalysed by adenosylcobinamide-phosphate synthase: cobD_1 (INE88_03879).
4. Adenosyl cobinamide => Adenosyl cobinamide phosphate. Adenosyl cobinamide + ATP <=> Adenosyl cobinamide phosphate + ADP (R05221, EC 2.7.1.156). Catalysed by adenosylcobinamide kinase / adenosylcobinamide-phosphate guanylyltransferase: cobP (INE88_03875). Alternatively: Adenosyl cobinamide + GTP <=> Adenosyl cobinamide phosphate + GDP (R06558, EC 2.7.1.156). Catalysed by adenosylcobinamide kinase / adenosylcobinamide-phosphate guanylyltransferase: cobP.
- Alternative to steps 3-4: Adenosyl cobyrinate hexaamide => Adenosyl cobinamide phosphate. Adenosyl cobyrinate hexaamide + D-1-Aminopropan-2-ol O-phosphate + ATP <=> Adenosyl cobinamide phosphate + ADP + Orthophosphate (R06529, EC 6.3.1.10). Catalysed by adenosylcobinamide-phosphate synthase: cobD_1.
5. Adenosyl cobinamide phosphate => Adenosine-GDP-cobinamide. Adenosyl cobinamide phosphate + GTP <=> Adenosine-GDP-cobinamide + Diphosphate (R05222, EC 2.7.7.62). Catalysed by adenosylcobinamide kinase / adenosylcobinamide-phosphate guanylyltransferase: cobP.
6. New starting compound: Dimethylbenzimidazole => N1-(5-Phospho-alpha-D-ribosyl)-5,6-dimethylbenzimidazole. Nicotinate D-ribonucleotide + Dimethylbenzimidazole <=> Nicotinate + N1-(5-Phospho-alpha-D-ribosyl)-5,6-dimethylbenzimidazole + H+ (R04148, EC 2.4.2.21). Catalysed by nicotinate-nucleotide--dimethylbenzimidazole phosphoribosyltransferase: cobT (INE88_03876).
7. N1-(5-Phospho-alpha-D-ribosyl)-5,6-dimethylbenzimidazole => alpha-Ribazole. N1-(5-Phospho-alpha-D-ribosyl)-5,6-dimethylbenzimidazole + H2O <=> alpha-Ribazole + Orthophosphate (R04594, EC 3.1.3.73). Catalysed by alpha-ribazole phosphatase: cobC (INE88_03878).
8. Adenosine-GDP-cobinamide + alpha-Ribazole => Cobamide coenzyme. Cobamide coenzyme + GMP <=> Adenosine-GDP-cobinamide + alpha-Ribazole (R05223, EC 2.7.8.26). Catalysed by adenosylcobinamide-GDP ribazoletransferase: cobS (INE88_03877).

[Tetrahydrofolate biosynthesis, GTP => THF (module M00126, complete in this genome)]
1. GTP => Formamidopyrimidine nucleoside triphosphate. GTP + H2O <=> Formamidopyrimidine nucleoside triphosphate (R00428, EC 3.5.4.16). Catalysed by GTP cyclohydrolase IA: folE (INE88_01193).
2. Formamidopyrimidine nucleoside triphosphate => 2,5-Diaminopyrimidine nucleoside triphosphate. Formamidopyrimidine nucleoside triphosphate + H2O <=> 2,5-Diaminopyrimidine nucleoside triphosphate + Formate (R05046, EC 3.5.4.16). Catalysed by GTP cyclohydrolase IA: folE.
3. 2,5-Diaminopyrimidine nucleoside triphosphate <=> 2,5-Diamino-6-(5'-triphosphoryl-3',4'-trihydroxy-2'-oxopentyl)-amino-4-oxopyrimidine (R05048, EC 3.5.4.16). Catalysed by GTP cyclohydrolase IA: folE.
4. 2,5-Diamino-6-(5'-triphosphoryl-3',4'-trihydroxy-2'-oxopentyl)-amino-4-oxopyrimidine => 7,8-Dihydroneopterin 3'-triphosphate. 7,8-Dihydroneopterin 3'-triphosphate + H2O <=> 2,5-Diamino-6-(5'-triphosphoryl-3',4'-trihydroxy-2'-oxopentyl)-amino-4-oxopyrimidine (R04639, EC 3.5.4.16). Catalysed by GTP cyclohydrolase IA: folE.
5. 7,8-Dihydroneopterin 3'-triphosphate => Dihydroneopterin phosphate. Reaction R04638. No gene is listed for this step.
6. Dihydroneopterin phosphate => 7,8-Dihydroneopterin. Reaction R04621. No gene is listed for this step.
- Alternative to steps 5-6: 7,8-Dihydroneopterin 3'-triphosphate => 7,8-Dihydroneopterin. 7,8-Dihydroneopterin 3'-triphosphate + 3 H2O <=> 7,8-Dihydroneopterin + 3 Orthophosphate (R04620, EC 3.1.3.1). Catalysed by alkaline phosphatase: phoB (INE88_01513).
7. 7,8-Dihydroneopterin => 6-(Hydroxymethyl)-7,8-dihydropterin. 7,8-Dihydroneopterin <=> Glycolaldehyde + 6-(Hydroxymethyl)-7,8-dihydropterin (R03504, EC 4.1.2.25). Catalysed by 7,8-dihydroneopterin aldolase/epimerase/oxygenase: folB (INE88_01146).
8. 6-(Hydroxymethyl)-7,8-dihydropterin => 6-Hydroxymethyl-7,8-dihydropterin diphosphate. ATP + 6-(Hydroxymethyl)-7,8-dihydropterin <=> AMP + 6-Hydroxymethyl-7,8-dihydropterin diphosphate (R03503, EC 2.7.6.3). Catalysed by 2-amino-4-hydroxy-6-hydroxymethyldihydropteridine diphosphokinase: sulD (INE88_01788), INE88_03684.
9. From the product of step 7: 6-(Hydroxymethyl)-7,8-dihydropterin => Dihydropteroate. 6-(Hydroxymethyl)-7,8-dihydropterin + 4-Aminobenzoate <=> Dihydropteroate + H2O (R03066, EC 2.5.1.15). Catalysed by dihydropteroate synthase: folP (INE88_01523).
10. From the product of step 8: 6-Hydroxymethyl-7,8-dihydropterin diphosphate => Dihydropteroate. 6-Hydroxymethyl-7,8-dihydropterin diphosphate + 4-Aminobenzoate <=> Diphosphate + Dihydropteroate (R03067, EC 2.5.1.15). Catalysed by dihydropteroate synthase: folP.
11. Dihydropteroate => Dihydrofolate. ATP + Dihydropteroate + L-Glutamate <=> ADP + Orthophosphate + Dihydrofolate (R02237, EC 6.3.2.12, 6.3.2.17). Catalysed by dihydrofolate synthase / folylpolyglutamate synthase: fpgS (INE88_00156).
12. Dihydrofolate <=> Tetrahydrofolate. Tetrahydrofolate + NAD+ <=> Dihydrofolate + NADH + H+ (R00936, EC 1.5.1.3). Catalysed by dihydrofolate reductase: folA (INE88_00952). Alternatively: Tetrahydrofolate + NADP+ <=> Dihydrofolate + NADPH + H+ (R00939, EC 1.5.1.3). Catalysed by dihydrofolate reductase: folA.

[De novo pyrimidine biosynthesis, glutamine (+ PRPP) => UMP (module M00051, complete in this genome)]
1. L-Glutamine => Carbamoyl phosphate. 2 ATP + L-Glutamine + HCO3- + H2O <=> 2 ADP + Orthophosphate + L-Glutamate + Carbamoyl phosphate (R00575, EC 6.3.5.5). Catalysed by carbamoyl-phosphate synthase large subunit: carB_1 (INE88_01276), carB_2 (INE88_04076); carbamoyl-phosphate synthase small subunit: carA (INE88_04077).
2. Carbamoyl phosphate => N-Carbamoyl-L-aspartate. Carbamoyl phosphate + L-Aspartate <=> Orthophosphate + N-Carbamoyl-L-aspartate (R01397, EC 2.1.3.2). Catalysed by aspartate carbamoyltransferase catalytic subunit: pyrB (INE88_03680); aspartate carbamoyltransferase regulatory subunit: pyrI (INE88_03679).
3. N-Carbamoyl-L-aspartate => (S)-Dihydroorotate. (S)-Dihydroorotate + H2O <=> N-Carbamoyl-L-aspartate (R01993, EC 3.5.2.3). Catalysed by dihydroorotase: pyrC (INE88_00504).
4. (S)-Dihydroorotate => Orotate. (S)-Dihydroorotate + Fumarate <=> Orotate + Succinate (R01867, EC 1.3.98.1). Catalysed by dihydroorotate dehydrogenase (fumarate): preA (INE88_00153). Alternatively: (S)-Dihydroorotate + NAD+ <=> Orotate + H+ + NADH (R01869, EC 1.3.1.14). Catalysed by dihydroorotate dehydrogenase electron transfer subunit: pyrK (INE88_03841); dihydroorotate dehydrogenase (NAD+) catalytic subunit: pyrD (INE88_03842).
5. Orotate + 5-Phospho-alpha-D-ribose 1-diphosphate => Orotidine 5'-phosphate. Orotidine 5'-phosphate + Diphosphate <=> Orotate + 5-Phospho-alpha-D-ribose 1-diphosphate (R01870, EC 2.4.2.10). Catalysed by orotate phosphoribosyltransferase: pyrE_2 (INE88_01478).
6. Orotidine 5'-phosphate => UMP. Orotidine 5'-phosphate <=> UMP + CO2 (R00965, EC 4.1.1.23). Catalysed by orotidine-5'-phosphate decarboxylase: pyrF (INE88_02751).

[NAD biosynthesis, aspartate => quinolinate => NAD (module M00115, complete in this genome)]
1. L-Aspartate => Iminoaspartate. L-Aspartate + Oxygen <=> Iminoaspartate + Hydrogen peroxide (R00481, EC 1.4.3.16). Catalysed by L-aspartate oxidase: nadB (INE88_01775).
2. Iminoaspartate => Quinolinate. Quinolinate + 2 H2O + Orthophosphate <=> Iminoaspartate + Glycerone phosphate (R04292, EC 2.5.1.72). Catalysed by quinolinate synthase: nadA (INE88_01754).
3. Quinolinate => Nicotinate D-ribonucleotide. Nicotinate D-ribonucleotide + Diphosphate + CO2 <=> Quinolinate + 5-Phospho-alpha-D-ribose 1-diphosphate (R03348, EC 2.4.2.19). Catalysed by nicotinate-nucleotide pyrophosphorylase (carboxylating): INE88_03271.
4. Nicotinate D-ribonucleotide => Deamino-NAD+. ATP + Nicotinate D-ribonucleotide <=> Diphosphate + Deamino-NAD+ (R03005, EC 2.7.7.18). Catalysed by nicotinate-nucleotide adenylyltransferase: nadD (INE88_00903).
5. Deamino-NAD+ => NAD+. ATP + Deamino-NAD+ + L-Glutamine + H2O <=> AMP + Diphosphate + NAD+ + L-Glutamate (R00257, EC 6.3.5.1). Catalysed by NAD+ synthase (glutamine-hydrolysing): nadE (INE88_03163).

[Pantothenate biosynthesis, valine/L-aspartate => pantothenate (module M00119, complete in this genome)]
1. L-Valine <=> 3-Methyl-2-oxobutanoic acid. L-Valine + 2-Oxoglutarate <=> 3-Methyl-2-oxobutanoic acid + L-Glutamate (R01214, EC 2.6.1.42). Catalysed by branched-chain amino acid aminotransferase: ilvE (INE88_01254).
2. 3-Methyl-2-oxobutanoic acid => 2-Dehydropantoate. 5,10-Methylenetetrahydrofolate + 3-Methyl-2-oxobutanoic acid + H2O <=> Tetrahydrofolate + 2-Dehydropantoate (R01226, EC 2.1.2.11). Catalysed by 3-methyl-2-oxobutanoate hydroxymethyltransferase: panB (INE88_03974).
3. 2-Dehydropantoate => (R)-Pantoate. (R)-Pantoate + NADP+ <=> 2-Dehydropantoate + NADPH + H+ (R02472, EC 1.1.1.169). Catalysed by 2-dehydropantoate 2-reductase: INE88_01747.
4. New starting compound: L-Aspartate => beta-Alanine. L-Aspartate <=> beta-Alanine + CO2 (R00489, EC 4.1.1.11). Catalysed by aspartate 1-decarboxylase: panD (INE88_02894).
5. (R)-Pantoate + beta-Alanine => Pantothenate. ATP + (R)-Pantoate + beta-Alanine <=> AMP + Diphosphate + Pantothenate (R02473, EC 6.3.2.1). Catalysed by pantoate--beta-alanine ligase: panC (INE88_02893).

[Coenzyme A biosynthesis, pantothenate => CoA (module M00120, complete in this genome)]
1. Pantothenate => D-4'-Phosphopantothenate. ATP + Pantothenate <=> ADP + D-4'-Phosphopantothenate (R03018, EC 2.7.1.33). Catalysed by type III pantothenate kinase: coaX (INE88_02984); type II pantothenate kinase: coaW (INE88_02970).
2. D-4'-Phosphopantothenate => (R)-4'-Phosphopantothenoyl-L-cysteine. CTP + D-4'-Phosphopantothenate + L-Cysteine <=> CMP + Diphosphate + (R)-4'-Phosphopantothenoyl-L-cysteine (R04231, EC 6.3.2.5). Catalysed by phosphopantothenoylcysteine decarboxylase / phosphopantothenate---cysteine ligase: undec1A (INE88_00161).
3. (R)-4'-Phosphopantothenoyl-L-cysteine => Pantetheine 4'-phosphate. (R)-4'-Phosphopantothenoyl-L-cysteine <=> Pantetheine 4'-phosphate + CO2 (R03269, EC 4.1.1.36). Catalysed by phosphopantothenoylcysteine decarboxylase / phosphopantothenate---cysteine ligase: undec1A.
4. Pantetheine 4'-phosphate => Dephospho-CoA. ATP + Pantetheine 4'-phosphate <=> Diphosphate + Dephospho-CoA (R03035, EC 2.7.7.3). Catalysed by pantetheine-phosphate adenylyltransferase: coaD (INE88_01859).
5. Dephospho-CoA => CoA. ATP + Dephospho-CoA <=> ADP + CoA (R00130, EC 2.7.1.24). Catalysed by dephospho-CoA kinase: coaE (INE88_03156).

[C1-unit interconversion, prokaryotes (module M00140, complete in this genome)]
1. Tetrahydrofolate => 5,10-Methylenetetrahydrofolate. 5,10-Methylenetetrahydrofolate + Glycine + H2O <=> Tetrahydrofolate + L-Serine (R00945, EC 2.1.2.1). Catalysed by glycine hydroxymethyltransferase: glyA (INE88_03676).
2. 5,10-Methylenetetrahydrofolate <=> 5,10-Methenyltetrahydrofolate. 5,10-Methylenetetrahydrofolate + NADP+ <=> 5,10-Methenyltetrahydrofolate + NADPH (R01220, EC 1.5.1.5). Catalysed by methylenetetrahydrofolate dehydrogenase (NADP+) / methenyltetrahydrofolate cyclohydrolase: folD (INE88_00221).
3. 5,10-Methenyltetrahydrofolate <=> 10-Formyltetrahydrofolate. 5,10-Methenyltetrahydrofolate + H2O <=> 10-Formyltetrahydrofolate + H+ (R01655, EC 3.5.4.9). Catalysed by methylenetetrahydrofolate dehydrogenase (NADP+) / methenyltetrahydrofolate cyclohydrolase: folD; methenyltetrahydrofolate cyclohydrolase: fchA (INE88_02105).
4. 10-Formyltetrahydrofolate => Tetrahydrofolate. Tetrahydrofolate + Formate + ATP <=> ADP + Orthophosphate + 10-Formyltetrahydrofolate (R00943, EC 6.3.4.3). Catalysed by formate--tetrahydrofolate ligase: fhs (INE88_03675).

[Lipoic acid biosynthesis, plants and bacteria, octanoyl-ACP => dihydrolipoyl-E2/H (module M00881, complete in this genome)]
1. Octanoyl-[acp] => [Lipoyl-carrier protein E2]-N6-octanoyl-L-lysine. Octanoyl-[acp] + Lipoyl-carrier protein E2 <=> [Lipoyl-carrier protein E2]-N6-octanoyl-L-lysine + Acyl-carrier protein (R12427, EC 2.3.1.181). Catalysed by lipoyl(octanoyl) transferase: lipB (INE88_03479).
2. [Lipoyl-carrier protein E2]-N6-octanoyl-L-lysine => Enzyme N6-(dihydrolipoyl)lysine. [Lipoyl-carrier protein E2]-N6-octanoyl-L-lysine + [Fe-S] cluster scaffold protein carrying a [4Fe-4S]2+ cluster + 2 S-Adenosyl-L-methionine + 2 Reduced [2Fe-2S] ferredoxin + 8 H+ <=> Enzyme N6-(dihydrolipoyl)lysine + [Fe-S] cluster scaffold protein + 2 Hydrogen sulfide + 4 Fe2+ + 2 L-Methionine + 2 5'-Deoxyadenosine + 2 Oxidized [2Fe-2S] ferredoxin (R12423, EC 2.8.1.8). Catalysed by lipoyl synthase: lipA (INE88_02607).
3. From the substrate of step 1: Octanoyl-[acp] => [Glycine cleavage system H]-N6-octanoyl-L-lysine. Octanoyl-[acp] + Glycine cleavage system H <=> [Glycine cleavage system H]-N6-octanoyl-L-lysine + Acyl-carrier protein (R12428, EC 2.3.1.181). Catalysed by lipoyl(octanoyl) transferase: lipB.
4. [Glycine cleavage system H]-N6-octanoyl-L-lysine => Dihydrolipoylprotein. [Glycine cleavage system H]-N6-octanoyl-L-lysine + [Fe-S] cluster scaffold protein carrying a [4Fe-4S]2+ cluster + 2 S-Adenosyl-L-methionine + 2 Reduced [2Fe-2S] ferredoxin + 8 H+ <=> Dihydrolipoylprotein + [Fe-S] cluster scaffold protein + 2 Hydrogen sulfide + 4 Fe2+ + 2 L-Methionine + 2 5'-Deoxyadenosine + 2 Oxidized [2Fe-2S] ferredoxin (R12424, EC 2.8.1.8). Catalysed by lipoyl synthase: lipA.

[Riboflavin biosynthesis, plants and bacteria, GTP => riboflavin/FMN/FAD (module M00125, partly present)]
1. GTP => 2,5-Diamino-6-(5-phospho-D-ribosylamino)pyrimidin-4(3H)-one. GTP + 4 H2O <=> Formate + 2,5-Diamino-6-(5-phospho-D-ribosylamino)pyrimidin-4(3H)-one + 2 Orthophosphate (R00425, EC 3.5.4.25). Catalysed by 3,4-dihydroxy 2-butanone 4-phosphate synthase / GTP cyclohydrolase II: ribBA (INE88_01316).
2. 2,5-Diamino-6-(5-phospho-D-ribosylamino)pyrimidin-4(3H)-one => 5-Amino-6-(5'-phosphoribosylamino)uracil. 2,5-Diamino-6-(5-phospho-D-ribosylamino)pyrimidin-4(3H)-one + H2O <=> 5-Amino-6-(5'-phosphoribosylamino)uracil + Ammonia (R03459, EC 3.5.4.26). Catalysed by diaminohydroxyphosphoribosylaminopyrimidine deaminase / 5-amino-6-(5-phosphoribosylamino)uracil reductase: ribD_1 (INE88_01481).
3. 5-Amino-6-(5'-phosphoribosylamino)uracil => 5-Amino-6-(5'-phospho-D-ribitylamino)uracil. 5-Amino-6-(5'-phospho-D-ribitylamino)uracil + NADP+ <=> 5-Amino-6-(5'-phosphoribosylamino)uracil + NADPH + H+ (R03458, EC 1.1.1.193). Catalysed by diaminohydroxyphosphoribosylaminopyrimidine deaminase / 5-amino-6-(5-phosphoribosylamino)uracil reductase: ribD_1.
4. 5-Amino-6-(5'-phospho-D-ribitylamino)uracil => 5-Amino-6-(1-D-ribitylamino)uracil. Reaction R07280. No gene is listed for this step.
5. New starting compound: D-Ribulose 5-phosphate => L-3,4-Dihydroxybutan-2-one 4-phosphate. D-Ribulose 5-phosphate <=> L-3,4-Dihydroxybutan-2-one 4-phosphate + Formate (R07281, EC 4.1.99.12). Catalysed by 3,4-dihydroxy 2-butanone 4-phosphate synthase / GTP cyclohydrolase II: ribBA.
6. 5-Amino-6-(1-D-ribitylamino)uracil + L-3,4-Dihydroxybutan-2-one 4-phosphate => 6,7-Dimethyl-8-(D-ribityl)lumazine. 5-Amino-6-(1-D-ribitylamino)uracil + L-3,4-Dihydroxybutan-2-one 4-phosphate <=> 6,7-Dimethyl-8-(D-ribityl)lumazine + 2 H2O + Orthophosphate (R04457, EC 2.5.1.78). Catalysed by 6,7-dimethyl-8-ribityllumazine synthase: ribH (INE88_02845).
7. 6,7-Dimethyl-8-(D-ribityl)lumazine => Riboflavin. 2 6,7-Dimethyl-8-(D-ribityl)lumazine <=> Riboflavin + 5-Amino-6-(1-D-ribitylamino)uracil (R00066, EC 2.5.1.9). Catalysed by riboflavin synthase: ribE (INE88_04194).
8. Riboflavin => FMN. ATP + Riboflavin <=> ADP + FMN (R00549, EC 2.7.1.26). Catalysed by riboflavin kinase / FMN adenylyltransferase: ribF (INE88_01995).
9. FMN => FAD. ATP + FMN <=> Diphosphate + FAD (R00161, EC 2.7.7.2). Catalysed by riboflavin kinase / FMN adenylyltransferase: ribF.

[Pimeloyl-ACP biosynthesis, BioC-BioH pathway, malonyl-ACP => pimeloyl-ACP (module M00572, partly present)]
1. Malonyl-[acyl-carrier protein] => Malonyl-[acp] methyl ester. S-Adenosyl-L-methionine + Malonyl-[acyl-carrier protein] <=> S-Adenosyl-L-homocysteine + Malonyl-[acp] methyl ester (R09543, EC 2.1.1.197). Catalysed by malonyl-CoA O-methyltransferase: bioC (INE88_04147).
2. Malonyl-[acp] methyl ester => 3-Ketoglutaryl-[acp] methyl ester. Malonyl-[acp] methyl ester + Malonyl-[acyl-carrier protein] <=> 3-Ketoglutaryl-[acp] methyl ester + CO2 + Acyl-carrier protein (R10115, EC 2.3.1.179). Catalysed by 3-oxoacyl-[acyl-carrier-protein] synthase II: fabF (INE88_01685).
3. 3-Ketoglutaryl-[acp] methyl ester => 3-Hydroxyglutaryl-[acp] methyl ester. 3-Ketoglutaryl-[acp] methyl ester + NADPH + H+ <=> 3-Hydroxyglutaryl-[acp] methyl ester + NADP+ (R10116, EC 1.1.1.100). Catalysed by 3-oxoacyl-[acyl-carrier protein] reductase: INE88_01836, fabG (INE88_02176).
4. 3-Hydroxyglutaryl-[acp] methyl ester => Enoylglutaryl-[acp] methyl ester. Reaction R10117. No gene is listed for this step.
5. Enoylglutaryl-[acp] methyl ester => Glutaryl-[acp] methyl ester. Enoylglutaryl-[acp] methyl ester + NADPH + H+ <=> Glutaryl-[acp] methyl ester + NADP+ (R10118, EC 1.3.1.10). Catalysed by enoyl-[acyl-carrier protein] reductase I: fabI (INE88_02604).
6. Glutaryl-[acp] methyl ester => 3-Ketopimeloyl-[acp] methyl ester. Glutaryl-[acp] methyl ester + Malonyl-[acyl-carrier protein] <=> 3-Ketopimeloyl-[acp] methyl ester + CO2 + Acyl-carrier protein (R10119, EC 2.3.1.179). Catalysed by 3-oxoacyl-[acyl-carrier-protein] synthase II: fabF.
7. 3-Ketopimeloyl-[acp] methyl ester => 3-Hydroxypimeloyl-[acp] methyl ester. 3-Ketopimeloyl-[acp] methyl ester + NADPH + H+ <=> 3-Hydroxypimeloyl-[acp] methyl ester + NADP+ (R10120, EC 1.1.1.100). Catalysed by 3-oxoacyl-[acyl-carrier protein] reductase: INE88_01836, fabG.
8. 3-Hydroxypimeloyl-[acp] methyl ester => Enoylpimeloyl-[acp] methyl ester. Reaction R10121. No gene is listed for this step.
9. Enoylpimeloyl-[acp] methyl ester => Pimeloyl-[acyl-carrier protein] methyl ester. Enoylpimeloyl-[acp] methyl ester + NADPH + H+ <=> Pimeloyl-[acyl-carrier protein] methyl ester + NADP+ (R10122, EC 1.3.1.10). Catalysed by enoyl-[acyl-carrier protein] reductase I: fabI.
10. Pimeloyl-[acyl-carrier protein] methyl ester => Pimeloyl-[acyl-carrier protein]. Pimeloyl-[acyl-carrier protein] methyl ester + H2O <=> Pimeloyl-[acyl-carrier protein] + Methanol (R09725, EC 3.1.1.85). Catalysed by pimeloyl-[acyl-carrier protein] methyl ester esterase: INE88_04146.

[Thiamine biosynthesis, prokaryotes, AIR (+ DXP/tyrosine) => TMP/TPP (module M00127, partly present)]
1. Sulfur-carrier protein => Adenylyl-[sulfur-carrier protein]. Reaction R07459. No gene is listed for this step.
2. Adenylyl-[sulfur-carrier protein] => Thiocarboxy-[sulfur-carrier protein]. Reaction R07461. No gene is listed for this step.
3. New starting compound: L-Tyrosine => Iminoglycine. L-Tyrosine + S-Adenosyl-L-methionine + Reduced acceptor <=> Iminoglycine + 4-Cresol + 5'-Deoxyadenosine + L-Methionine + Acceptor (R10246, EC 4.1.99.19). Catalysed by 2-iminoacetate synthase: thiH (INE88_03709).
4. 1-Deoxy-D-xylulose 5-phosphate + Iminoglycine + Thiocarboxy-[sulfur-carrier protein] => 2-[(2R,5Z)-2-Carboxy-4-methylthiazol-5(2H)-ylidene]ethyl phosphate. 1-Deoxy-D-xylulose 5-phosphate + Iminoglycine + Thiocarboxy-[sulfur-carrier protein] <=> 2-[(2R,5Z)-2-Carboxy-4-methylthiazol-5(2H)-ylidene]ethyl phosphate + Sulfur-carrier protein + 2 H2O (R10247, EC 2.8.1.10). Catalysed by thiazole synthase: thiG (INE88_03711).
5. 2-[(2R,5Z)-2-Carboxy-4-methylthiazol-5(2H)-ylidene]ethyl phosphate => 2-(2-Carboxy-4-methylthiazol-5-yl)ethyl phosphate. Reaction R09977. No gene is listed for this step.
6. New starting compound: Aminoimidazole ribotide => 4-Amino-2-methyl-5-(phosphooxymethyl)pyrimidine. Aminoimidazole ribotide + S-Adenosyl-L-methionine <=> 4-Amino-2-methyl-5-(phosphooxymethyl)pyrimidine + 5'-Deoxyadenosine + L-Methionine + Formate + CO (R03472, EC 4.1.99.17). Catalysed by phosphomethylpyrimidine synthase: thiC (INE88_03710).
7. 4-Amino-2-methyl-5-(phosphooxymethyl)pyrimidine => 4-Amino-5-hydroxymethyl-2-methylpyrimidine diphosphate. ATP + 4-Amino-2-methyl-5-(phosphooxymethyl)pyrimidine <=> ADP + 4-Amino-5-hydroxymethyl-2-methylpyrimidine diphosphate (R04509, EC 2.7.4.7). Catalysed by hydroxymethylpyrimidine/phosphomethylpyrimidine kinase: thiD (INE88_03706).
8. 4-Amino-5-hydroxymethyl-2-methylpyrimidine diphosphate + 2-(2-Carboxy-4-methylthiazol-5-yl)ethyl phosphate => Thiamin monophosphate. 4-Amino-5-hydroxymethyl-2-methylpyrimidine diphosphate + 2-(2-Carboxy-4-methylthiazol-5-yl)ethyl phosphate <=> Thiamin monophosphate + Diphosphate + CO2 (R10712, EC 2.5.1.3). Catalysed by thiamine-phosphate pyrophosphorylase: INE88_03707, thiE (INE88_03712).
9. Thiamin monophosphate => Thiamin diphosphate. ATP + Thiamin monophosphate <=> ADP + Thiamin diphosphate (R00617, EC 2.7.4.16). Catalysed by thiamine-monophosphate kinase: thiL (INE88_00757).

[Menaquinone biosynthesis, chorismate (+ polyprenyl-PP) => menaquinol (module M00116, partly present)]
1. Chorismate <=> Isochorismate. Reaction R01717. No gene is listed for this step.
2. Isochorismate => 2-Succinyl-5-enolpyruvyl-6-hydroxy-3-cyclohexene-1-carboxylate. Isochorismate + 2-Oxoglutarate <=> 2-Succinyl-5-enolpyruvyl-6-hydroxy-3-cyclohexene-1-carboxylate + CO2 (R08165, EC 2.2.1.9). Catalysed by 2-succinyl-5-enolpyruvyl-6-hydroxy-3-cyclohexene-1-carboxylate synthase: menD (INE88_03884), INE88_04221.
3. 2-Succinyl-5-enolpyruvyl-6-hydroxy-3-cyclohexene-1-carboxylate => (1R,6R)-6-Hydroxy-2-succinylcyclohexa-2,4-diene-1-carboxylate. Reaction R08166. No gene is listed for this step.
4. (1R,6R)-6-Hydroxy-2-succinylcyclohexa-2,4-diene-1-carboxylate => 2-Succinylbenzoate. 2-Succinylbenzoate + H2O <=> (1R,6R)-6-Hydroxy-2-succinylcyclohexa-2,4-diene-1-carboxylate (R04031, EC 4.2.1.113). Catalysed by o-succinylbenzoate synthase: ykfB (INE88_03882).
5. 2-Succinylbenzoate => 2-Succinylbenzoyl-CoA. Reaction R04030. No gene is listed for this step.
6. 2-Succinylbenzoyl-CoA => 1,4-Dihydroxy-2-naphthoyl-CoA. 2-Succinylbenzoyl-CoA <=> 1,4-Dihydroxy-2-naphthoyl-CoA + H2O (R07263, EC 4.1.3.36). Catalysed by naphthoate synthase: menB (INE88_03883).
7. 1,4-Dihydroxy-2-naphthoyl-CoA => 1,4-Dihydroxy-2-naphthoate. Reaction R07262. No gene is listed for this step.
8. 1,4-Dihydroxy-2-naphthoate + all-trans-Polyprenyl diphosphate => Demethylmenaquinol. all-trans-Polyprenyl diphosphate + 1,4-Dihydroxy-2-naphthoate <=> Demethylmenaquinol + Diphosphate + CO2 (R10757, EC 2.5.1.74). Catalysed by 1,4-dihydroxy-2-naphthoate polyprenyltransferase: INE88_00929.
9. Demethylmenaquinol => Menaquinol. Demethylmenaquinol + S-Adenosyl-L-methionine <=> Menaquinol + S-Adenosyl-L-homocysteine (R09736, EC 2.1.1.163). Catalysed by demethylmenaquinone methyltransferase / 2-methoxy-6-polyprenyl-1,4-benzoquinol methylase: menG (INE88_02760).

[Biotin biosynthesis, pimeloyl-ACP/CoA => biotin (module M00123, partly present)]
1. Pimeloyl-[acyl-carrier protein] => 8-Amino-7-oxononanoate. Pimeloyl-[acyl-carrier protein] + L-Alanine <=> 8-Amino-7-oxononanoate + Acyl-carrier protein + CO2 (R10124, EC 2.3.1.47). Catalysed by 8-amino-7-oxononanoate synthase: bioF_2 (INE88_04145).
2. New starting compound: Pimeloyl-CoA => 8-Amino-7-oxononanoate. Pimeloyl-CoA + L-Alanine <=> 8-Amino-7-oxononanoate + CoA + CO2 (R03210, EC 2.3.1.47). Catalysed by 8-amino-7-oxononanoate synthase: bioF_2.
3. 8-Amino-7-oxononanoate => 7,8-Diaminononanoate. S-Adenosyl-L-methionine + 8-Amino-7-oxononanoate <=> S-Adenosyl-4-methylthio-2-oxobutanoate + 7,8-Diaminononanoate (R03231, EC 2.6.1.62). Catalysed by adenosylmethionine---8-amino-7-oxononanoate aminotransferase: INE88_04144.
4. 7,8-Diaminononanoate => Dethiobiotin. ATP + 7,8-Diaminononanoate + CO2 <=> ADP + Orthophosphate + Dethiobiotin (R03182, EC 6.3.3.3). Catalysed by dethiobiotin synthetase: bioD1 (INE88_04148).
5. Dethiobiotin => Biotin. Reaction R01078. No gene is listed for this step.

[Pyridoxal phosphate biosynthesis, erythrose-4P => pyridoxal-P (module M00124, partly present)]
1. D-Erythrose 4-phosphate <=> 4-Phospho-D-erythronate. Reaction R01825. No gene is listed for this step.
2. 4-Phospho-D-erythronate <=> 2-Oxo-3-hydroxy-4-phosphobutanoate. 4-Phospho-D-erythronate + NAD+ <=> 2-Oxo-3-hydroxy-4-phosphobutanoate + NADH + H+ (R04210, EC 1.1.1.290). Catalysed by erythronate-4-phosphate dehydrogenase: pdxB (INE88_01682).
3. 2-Oxo-3-hydroxy-4-phosphobutanoate <=> O-Phospho-4-hydroxy-L-threonine. O-Phospho-4-hydroxy-L-threonine + 2-Oxoglutarate <=> 2-Oxo-3-hydroxy-4-phosphobutanoate + L-Glutamate (R05085, EC 2.6.1.52). Catalysed by phosphoserine aminotransferase: serC (INE88_03461).
4. O-Phospho-4-hydroxy-L-threonine => 2-Amino-3-oxo-4-phosphonooxybutyrate. Reaction R05681. No gene is listed for this step.
5. 2-Amino-3-oxo-4-phosphonooxybutyrate => 3-Amino-2-oxopropyl phosphate. Reaction R07406. No gene is listed for this step.
6. 3-Amino-2-oxopropyl phosphate => Pyridoxine phosphate. 3-Amino-2-oxopropyl phosphate + 1-Deoxy-D-xylulose 5-phosphate <=> Pyridoxine phosphate + Orthophosphate + 2 H2O (R05838, EC 2.6.99.2). Catalysed by pyridoxine 5-phosphate synthase: pdxJ (INE88_01205).
7. Pyridoxine phosphate => Pyridoxal phosphate. Pyridoxine phosphate + Oxygen <=> Hydrogen peroxide + Pyridoxal phosphate (R00278, EC 1.4.3.5). Catalysed by pyridoxamine 5'-phosphate oxidase: pdxH (INE88_03407).

[Adenine ribonucleotide biosynthesis, IMP => ADP,ATP (module M00049, partly present)]
1. IMP => N6-(1,2-Dicarboxyethyl)-AMP. GTP + IMP + L-Aspartate <=> GDP + Orthophosphate + N6-(1,2-Dicarboxyethyl)-AMP (R01135, EC 6.3.4.4). Catalysed by adenylosuccinate synthase: purA (INE88_00715).
2. N6-(1,2-Dicarboxyethyl)-AMP => AMP. N6-(1,2-Dicarboxyethyl)-AMP <=> Fumarate + AMP (R01083, EC 4.3.2.2). Catalysed by adenylosuccinate lyase: purB (INE88_01272).
3. AMP => ADP. ATP + AMP <=> 2 ADP (R00127, EC 2.7.4.3). Catalysed by adenylate kinase: adk (INE88_02767).
4. ADP => ATP. Reaction R00331. No gene is listed for this step.

[Pyrimidine ribonucleotide biosynthesis, UMP => UDP/UTP,CDP/CTP (module M00052, partly present)]
1. UMP <=> UDP. ATP + UMP <=> ADP + UDP (R00158, EC 2.7.4.22). Catalysed by uridylate kinase: pyrH (INE88_02317).
2. UDP <=> UTP. Reaction R00156. No gene is listed for this step.
3. UTP => CTP. ATP + UTP + Ammonia <=> ADP + Orthophosphate + CTP (R00571, EC 6.3.4.2). Catalysed by CTP synthase: pyrG (INE88_03650). Alternatively: ATP + UTP + L-Glutamine + H2O <=> ADP + Orthophosphate + CTP + L-Glutamate (R00573, EC 6.3.4.2). Catalysed by CTP synthase: pyrG.
4. CTP <=> CDP. Reaction R00570. No gene is listed for this step.

[Further reactions]
- L-Glutamate => L-Glutamyl-tRNA(Glu). tRNA(Glu) + L-Glutamate + ATP <=> L-Glutamyl-tRNA(Glu) + Diphosphate + AMP (R05578, EC 6.1.1.17). Catalysed by glutamyl-tRNA synthetase: gltX (INE88_02036).
- Hydroxymethylbilane => Uroporphyrinogen III. Hydroxymethylbilane <=> Uroporphyrinogen III + H2O (R03165, EC 4.2.1.75). Catalysed by uroporphyrinogen-III synthase: INE88_01813.
- 2-Methoxy-6-all-trans-polyprenyl-1,4-benzoquinol => 5-Methoxy-2-methyl-3-(all-trans-polyprenyl)benzene-1,4-diol. S-Adenosyl-L-methionine + 2-Methoxy-6-all-trans-polyprenyl-1,4-benzoquinol <=> S-Adenosyl-L-homocysteine + 5-Methoxy-2-methyl-3-(all-trans-polyprenyl)benzene-1,4-diol (R09737, EC 2.1.1.201). Catalysed by demethylmenaquinone methyltransferase / 2-methoxy-6-polyprenyl-1,4-benzoquinol methylase: menG.
- D-Fructose 6-phosphate => D-Mannose 6-phosphate. D-Mannose 6-phosphate <=> D-Fructose 6-phosphate (R00772, EC 5.3.1.8). Catalysed by mannose-6-phosphate isomerase: manA (INE88_03197).
- UDP-glucose => UDP-glucuronate. UDP-glucose + H2O + 2 NAD+ <=> UDP-glucuronate + 2 NADH + 2 H+ (R00286, EC 1.1.1.22). Catalysed by UDPglucose 6-dehydrogenase: ugd_1 (INE88_02796), ugd_2 (INE88_03203), ugd_3 (INE88_03375), tuaD (INE88_03748).
- Thiamin monophosphate => Thiamine. Thiamin monophosphate + H2O <=> Thiamine + Orthophosphate (R02135, EC 3.1.3.1). Catalysed by alkaline phosphatase: phoB.
- Thiamine => Thiamin diphosphate. ATP + Thiamine <=> AMP + Thiamin diphosphate (R00619, EC 2.7.6.2). Catalysed by thiamine pyrophosphokinase: INE88_02216.
- GTP => (8S)-3',8-Cyclo-7,8-dihydroguanosine 5'-triphosphate. GTP + S-Adenosyl-L-methionine + Reduced acceptor <=> (8S)-3',8-Cyclo-7,8-dihydroguanosine 5'-triphosphate + 5'-Deoxyadenosine + L-Methionine + Acceptor (R09394, EC 4.1.99.22). Catalysed by GTP 3',8-cyclase: INE88_00483.
- 8-Amino-7-(carboxyamino)nonanoate => Dethiobiotin. 8-Amino-7-(carboxyamino)nonanoate + ATP <=> Dethiobiotin + ADP + Orthophosphate (R12934, EC 6.3.3.3). Catalysed by dethiobiotin synthetase: bioD1.
- Chorismate => 4-Amino-4-deoxychorismate. Chorismate + L-Glutamine <=> 4-Amino-4-deoxychorismate + L-Glutamate (R01716, EC 2.6.1.85). Catalysed by para-aminobenzoate synthetase component I: INE88_02339.
- 4-Amino-4-deoxychorismate => 4-Aminobenzoate. 4-Amino-4-deoxychorismate <=> 4-Aminobenzoate + Pyruvate (R05553, EC 4.1.3.38). Catalysed by 4-amino-4-deoxychorismate lyase: INE88_02338.
- GTP => 7,8-Dihydroneopterin 3'-triphosphate. GTP + H2O <=> 7,8-Dihydroneopterin 3'-triphosphate + Formate (R00424, EC 3.5.4.16). Catalysed by GTP cyclohydrolase IA: folE.
- 7,8-Dihydroneopterin 3'-triphosphate => 6-Pyruvoyltetrahydropterin. 7,8-Dihydroneopterin 3'-triphosphate <=> 6-Pyruvoyltetrahydropterin + Triphosphate (R04286, EC 4.2.3.12). Catalysed by 6-pyruvoyltetrahydropterin/6-carboxytetrahydropterin synthase: queD (INE88_03023).
- 4-Methyl-5-(2-phosphooxyethyl)thiazole + 4-Amino-5-hydroxymethyl-2-methylpyrimidine diphosphate => Thiamin monophosphate. 4-Amino-5-hydroxymethyl-2-methylpyrimidine diphosphate + 4-Methyl-5-(2-phosphooxyethyl)thiazole <=> Diphosphate + Thiamin monophosphate (R03223, EC 2.5.1.3). Catalysed by thiamine-phosphate pyrophosphorylase: INE88_03707, thiE.
- NAD+ => NADP+. ATP + NAD+ <=> ADP + NADP+ (R00104, EC 2.7.1.23). Catalysed by NAD+ kinase: INE88_01206.
- 6-Hydroxymethyl-7,8-dihydropterin diphosphate => N-[(7,8-Dihydropterin-6-yl)methyl]-4-(beta-D-ribofuranosyl)aniline 5'-phosphate. 6-Hydroxymethyl-7,8-dihydropterin diphosphate + 4-(beta-D-Ribofuranosyl)aniline 5'-phosphate <=> N-[(7,8-Dihydropterin-6-yl)methyl]-4-(beta-D-ribofuranosyl)aniline 5'-phosphate + Diphosphate (R10339, EC 2.5.1.105). Catalysed by 7,8-dihydropterin-6-yl-methyl-4-(beta-D-ribofuranosyl)aminobenzene 5'-phosphate synthase: INE88_01253.
- Dihydrofolate <=> Folate. Dihydrofolate + NAD+ <=> Folate + NADH + H+ (R02235, EC 1.5.1.3). Catalysed by dihydrofolate reductase: folA.
- Folate => Tetrahydrofolate. Tetrahydrofolate + 2 NAD+ <=> Folate + 2 NADH + 2 H+ (R00937, EC 1.5.1.3). Catalysed by dihydrofolate reductase: folA.
- Tetrahydrofolate <=> THF-L-glutamate. ATP + Tetrahydrofolate + L-Glutamate <=> ADP + Orthophosphate + THF-L-glutamate (R00942, EC 6.3.2.17). Catalysed by dihydrofolate synthase / folylpolyglutamate synthase: fpgS.
- Folate => Tetrahydrofolate. Tetrahydrofolate + 2 NADP+ <=> Folate + 2 NADPH + 2 H+ (R00940, EC 1.5.1.3). Catalysed by dihydrofolate reductase: folA.
- Dihydrofolate <=> Folate. Dihydrofolate + NADP+ <=> Folate + NADPH + H+ (R02236, EC 1.5.1.3). Catalysed by dihydrofolate reductase: folA.
- UDP-glucuronate <=> UDP-D-galacturonate (R01385, EC 5.1.3.6). Catalysed by UDP-glucuronate 4-epimerase: wbgU_1 (INE88_02797), wbgU_2 (INE88_03204).
- 4-Amino-5-hydroxymethyl-2-methylpyrimidine => 4-Amino-2-methyl-5-(phosphooxymethyl)pyrimidine. ATP + 4-Amino-5-hydroxymethyl-2-methylpyrimidine <=> ADP + 4-Amino-2-methyl-5-(phosphooxymethyl)pyrimidine (R03471, EC 2.7.1.49). Catalysed by hydroxymethylpyrimidine/phosphomethylpyrimidine kinase: thiD.
- Enzyme N6-(dihydrolipoyl)lysine <=> Enzyme N6-(lipoyl)lysine. Enzyme N6-(dihydrolipoyl)lysine + NAD+ <=> Enzyme N6-(lipoyl)lysine + NADH + H+ (R07618, EC 1.8.1.4). Catalysed by dihydrolipoyl dehydrogenase: pdhD (INE88_01777), lpd (INE88_02205).
- L-Methionine => S-Adenosyl-L-methionine. Orthophosphate + Diphosphate + S-Adenosyl-L-methionine <=> ATP + L-Methionine + H2O (R00177, EC 2.5.1.6). Catalysed by S-adenosylmethionine synthetase: metK (INE88_01810).
- Cob(I)alamin => Cobamide coenzyme. ATP + Cob(I)alamin <=> Triphosphate + Cobamide coenzyme (R01492, EC 2.5.1.17). Catalysed by cob(I)alamin adenosyltransferase: cobO.
- Octanoic acid => [Lipoyl-carrier protein E2]-N6-octanoyl-L-lysine. ATP + Octanoic acid + Lipoyl-carrier protein E2 <=> [Lipoyl-carrier protein E2]-N6-octanoyl-L-lysine + AMP + Diphosphate (R12429, EC 6.3.1.20). Catalysed by lipoate---protein ligase: INE88_02206.
- 7,8-Dihydrobiopterin => Tetrahydrobiopterin. Tetrahydrobiopterin + NADP+ <=> 7,8-Dihydrobiopterin + NADPH + H+ (R11765, EC 1.5.1.3). Catalysed by dihydrofolate reductase: folA.
- THF-polyglutamate <=> THF-polyglutamate. ATP + THF-polyglutamate(n) + L-Glutamate <=> ADP + Orthophosphate + THF-polyglutamate(n+1) (R04241, EC 6.3.2.17). Catalysed by dihydrofolate synthase / folylpolyglutamate synthase: fpgS.

[Modules complete in this genome]
- Tetrahydrofolate biosynthesis, GTP => THF (M00126)
- De novo pyrimidine biosynthesis, glutamine (+ PRPP) => UMP (M00051)
- C1-unit interconversion, prokaryotes (M00140)
- NAD biosynthesis, aspartate => quinolinate => NAD (M00115)
- Pantothenate biosynthesis, valine/L-aspartate => pantothenate (M00119)
- Coenzyme A biosynthesis, pantothenate => CoA (M00120)
- Cobalamin biosynthesis, cobyrinate a,c-diamide => cobalamin (M00122)
- Lipoic acid biosynthesis, plants and bacteria, octanoyl-ACP => dihydrolipoyl-E2/H (M00881)
